Transport, extracellular in Lactobacillus casei A2 362 (part 2 of 2)
Subsystem of AGORA2 Lactobacillus casei A2 362, a genome-scale metabolic model of Lactobacillus casei A2 362, version 2.01. It holds 160 reactions and 165 genes.
Reactions are grouped by the subsystem they have in other AGORA2 strains.

reaction | equation | compartment | EC | gene rule | PMID
GLYPHEabc: Glycyl-L-phenylalanine transport via ABC system | ATP [cytoplasm] + Glycylphenylalanine [extracellular] + H2O [cytoplasm] → ADP [cytoplasm] + Glycylphenylalanine [cytoplasm] + H+ [cytoplasm] + phosphate [cytoplasm] | several | - | LCA2362_RS0105420 or LCA2362_RS0113690 or LCA2362_RS0114070 or LCA2362_RS0113705 or LCA2362_RS0105410 or LCA2362_RS0114060 or LCA2362_RS0114065 or LCA2362_RS0113695 or LCA2362_RS0105425 or LCA2362_RS0105405 or LCA2362_RS0102525 or LCA2362_RS0113715 or LCA2362_RS0107095 or LCA2362_RS0104735 or LCA2362_RS0102945 or LCA2362_RS0114050 | -
GLYPROabc: Glycyl-L-proline transport via ABC system | ATP [cytoplasm] + Glycylproline [extracellular] + H2O [cytoplasm] → ADP [cytoplasm] + Glycylproline [cytoplasm] + H+ [cytoplasm] + phosphate [cytoplasm] | several | - | LCA2362_RS0105420 or LCA2362_RS0113690 or LCA2362_RS0114070 or LCA2362_RS0114060 or LCA2362_RS0105410 or LCA2362_RS0113705 or LCA2362_RS0105425 or LCA2362_RS0114065 or LCA2362_RS0113695 or LCA2362_RS0104735 or LCA2362_RS0107095 or LCA2362_RS0102945 or LCA2362_RS0114050 or LCA2362_RS0113715 or LCA2362_RS0102525 or LCA2362_RS0105405 | -
GLYTYRabc: Glycyl-L-tyrosine transport via ABC system | ATP [cytoplasm] + Glycyl-L-tyrosine [extracellular] + H2O [cytoplasm] → ADP [cytoplasm] + Glycyl-L-tyrosine [cytoplasm] + H+ [cytoplasm] + phosphate [cytoplasm] | several | - | LCA2362_RS0113690 or LCA2362_RS0114070 or LCA2362_RS0105420 or LCA2362_RS0114060 or LCA2362_RS0113705 or LCA2362_RS0105410 or LCA2362_RS0105425 or LCA2362_RS0113695 or LCA2362_RS0114065 or LCA2362_RS0102945 or LCA2362_RS0114050 or LCA2362_RS0107095 or LCA2362_RS0104735 or LCA2362_RS0105405 or LCA2362_RS0113715 or LCA2362_RS0102525 | -
GLYt2r: Glycine Reversible Transport via Proton Symport | Glycine [extracellular] + H+ [extracellular] ⇌ Glycine [cytoplasm] + H+ [cytoplasm] | several | - | LCA2362_RS0112025 | -
H2Ot: H2O Transport via Diffusion | H2O [extracellular] ⇌ H2O [cytoplasm] | several | - | - | -
HEMEti: Heme transport via ABC system | ATP [cytoplasm] + H2O [cytoplasm] + Protoheme [extracellular] → ADP [cytoplasm] + H+ [cytoplasm] + Protoheme [cytoplasm] + phosphate [cytoplasm] | several | 3.6.3.41 | - | -
HEXSabc: hexanesulfonate transport via ABC system | ATP [cytoplasm] + H2O [cytoplasm] + hexanesulfonate [extracellular] → ADP [cytoplasm] + H+ [cytoplasm] + hexanesulfonate [cytoplasm] + phosphate [cytoplasm] | several | - | LCA2362_RS0106625 and unknown gene and LCA2362_RS0106630 | -
HG2abc: Mercury (Hg+2) ABC transporter | ATP [cytoplasm] + H2O [cytoplasm] + Hg2+ [cytoplasm] → ADP [cytoplasm] + H+ [cytoplasm] + Hg2+ [extracellular] + phosphate [cytoplasm] | several | - | LCA2362_RS0112965 or LCA2362_RS0116285 or LCA2362_RS0110690 or LCA2362_RS0103660 or LCA2362_RS0102515 | -
HISt2r: L-histidine reversible transport via proton symport | H+ [extracellular] + L-histidine [extracellular] ⇌ H+ [cytoplasm] + L-histidine [cytoplasm] | several | - | - | -
ILEabc: L-isoleucine transport via ABC system | ATP [cytoplasm] + H2O [cytoplasm] + L-isoleucine [extracellular] → ADP [cytoplasm] + H+ [cytoplasm] + L-isoleucine [cytoplasm] + phosphate [cytoplasm] | several | - | LCA2362_RS0112155 or LCA2362_RS0112145 or LCA2362_RS0112150 or LCA2362_RS0112140 | -
ILEt2r: L-isoleucine reversible transport via proton symport | H+ [extracellular] + L-isoleucine [extracellular] ⇌ H+ [cytoplasm] + L-isoleucine [cytoplasm] | several | - | LCA2362_RS0105105 or WP_003577904.1 or LCA2362_RS0100030 or WP_003577418.1 | -
INSTt2r: Transport of Inositol via Proton Symport | H+ [extracellular] + myo-inositol [extracellular] ⇌ H+ [cytoplasm] + myo-inositol [cytoplasm] | several | 2.6.1.42 | LCA2362_RS0105000 or LCA2362_RS0103730 | -
ISETACabc: isethionate transport via ABC system | ATP [cytoplasm] + H2O [cytoplasm] + Isethionic acid [extracellular] → ADP [cytoplasm] + H+ [cytoplasm] + Isethionic acid [cytoplasm] + phosphate [cytoplasm] | several | - | unknown gene and LCA2362_RS0106630 and LCA2362_RS0106625 | -
LCTSabc: lactose transport via ABC system (import) | ATP [cytoplasm] + H2O [cytoplasm] + Lactose [extracellular] → ADP [cytoplasm] + H+ [cytoplasm] + Lactose [cytoplasm] + phosphate [cytoplasm] | several | - | - | -
LCYSTabc: L-cysteate transport via ABC system | L-cysteate(1-) [extracellular] + ATP [cytoplasm] + H2O [cytoplasm] → L-cysteate(1-) [cytoplasm] + ADP [cytoplasm] + H+ [cytoplasm] + phosphate [cytoplasm] | several | - | LCA2362_RS0106625 and LCA2362_RS0106630 and unknown gene | -
LEUabc: L-leucine transport via ABC system | ATP [cytoplasm] + H2O [cytoplasm] + L-leucine [extracellular] → ADP [cytoplasm] + H+ [cytoplasm] + L-leucine [cytoplasm] + phosphate [cytoplasm] | several | - | LCA2362_RS0112155 or LCA2362_RS0112145 or LCA2362_RS0112150 or LCA2362_RS0112140 or LCA2362_RS0112135 | -
LEUt2r: L-leucine reversible transport via proton symport | H+ [extracellular] + L-leucine [extracellular] ⇌ H+ [cytoplasm] + L-leucine [cytoplasm] | several | - | WP_003577418.1 or LCA2362_RS0100030 or WP_003577904.1 or LCA2362_RS0105105 | -
LYSt2r: L-lysine reversible transport via proton symport | H+ [extracellular] + L-lysine [extracellular] ⇌ H+ [cytoplasm] + L-lysine [cytoplasm] | several | - | LCA2362_RS0110415 | -
L_LACt2r: L-Lactate Reversible Transport via Proton Symport | H+ [extracellular] + L-lactate [extracellular] ⇌ H+ [cytoplasm] + L-lactate [cytoplasm] | several | - | - | -
MALTHXabc: maltohexaose transport via ABC system | ATP [cytoplasm] + H2O [cytoplasm] + Maltohexaose [extracellular] → ADP [cytoplasm] + H+ [cytoplasm] + Maltohexaose [cytoplasm] + phosphate [cytoplasm] | several | - | LCA2362_RS0110015 | -
MALTTRabc: Maltotriose transport via ABC system | ATP [cytoplasm] + H2O [cytoplasm] + maltotriose [extracellular] → ADP [cytoplasm] + H+ [cytoplasm] + maltotriose [cytoplasm] + phosphate [cytoplasm] | several | 3.6.3 | LCA2362_RS0110015 and unknown genes | -
MALTabc: maltose transport via ABC system | ATP [cytoplasm] + H2O [cytoplasm] + Maltose [extracellular] → ADP [cytoplasm] + H+ [cytoplasm] + Maltose [cytoplasm] + phosphate [cytoplasm] | several | 3.6.3.19 | LCA2362_RS0110015 or LCA2362_RS0113975 or LCA2362_RS0110015 or LCA2362_RS0110050 | -
MALTpts: maltose transport via PEP:Pyr PTS | Maltose [extracellular] + Phosphoenolpyruvate [cytoplasm] → Maltose 6-phosphate [cytoplasm] + Pyruvate [cytoplasm] | several | - | LCA2362_RS0111275 and LCA2362_RS0111275 and LCA2362_RS0103735 and unknown gene | -
MANTRabc: mannotriose transport via ABC transporter | ATP [cytoplasm] + H2O [cytoplasm] + mannotriose (beta-1,4) [extracellular] → ADP [cytoplasm] + H+ [cytoplasm] + mannotriose (beta-1,4) [cytoplasm] + phosphate [cytoplasm] | several | - | - | -
MANpts: D-mannose transport via PEP:Pyr PTS | D-Mannose [extracellular] + Phosphoenolpyruvate [cytoplasm] → D-Mannose 6-phosphate [cytoplasm] + Pyruvate [cytoplasm] | several | - | LCA2362_RS0102365 or LCA2362_RS0115430 or (unknown gene and (LCA2362_RS0102360 or LCA2362_RS0115425) and (LCA2362_RS0115415 or LCA2362_RS0102355) and LCA2362_RS0103735 and (LCA2362_RS0102355 or LCA2362_RS0108965 or LCA2362_RS0116140)) | -
MELIBt2r: Melibiose transport in via symport, reversible | H+ [extracellular] + Melibiose [extracellular] ⇌ H+ [cytoplasm] + Melibiose [cytoplasm] | several | - | LCA2362_RS0104005 | -
METALAabc: L-methionyl-L-alanine transport via ABC system | ATP [cytoplasm] + H2O [cytoplasm] + L-methionyl-L-alanine [extracellular] → ADP [cytoplasm] + H+ [cytoplasm] + L-methionyl-L-alanine [cytoplasm] + phosphate [cytoplasm] | several | - | LCA2362_RS0105420 or LCA2362_RS0114070 or LCA2362_RS0113690 or LCA2362_RS0113705 or LCA2362_RS0105410 or LCA2362_RS0114060 or LCA2362_RS0105425 or LCA2362_RS0114065 or LCA2362_RS0113695 or LCA2362_RS0102525 or LCA2362_RS0113715 or LCA2362_RS0105405 or LCA2362_RS0102945 or LCA2362_RS0114050 or LCA2362_RS0104735 or LCA2362_RS0107095 | -
METDabc: D-methionine transport via ABC system | ATP [cytoplasm] + H2O [cytoplasm] + D-Methionine [extracellular] → ADP [cytoplasm] + H+ [cytoplasm] + D-Methionine [cytoplasm] + phosphate [cytoplasm] | several | - | LCA2362_RS0107555 and (LCA2362_RS0107545 or LCA2362_RS0107540 or LCA2362_RS0109000) and unknown gene | -
METSOX1abc: L-methionine S-oxide transport via ABC system | ATP [cytoplasm] + H2O [cytoplasm] + L-Methionine Sulfoxide [extracellular] → ADP [cytoplasm] + H+ [cytoplasm] + L-Methionine Sulfoxide [cytoplasm] + phosphate [cytoplasm] | several | - | unknown gene and (LCA2362_RS0107545 or LCA2362_RS0109000 or LCA2362_RS0107540) and LCA2362_RS0107555 | -
METSOX2abc: L-methionine R-oxide transport via ABC system | ATP [cytoplasm] + H2O [cytoplasm] + L-methionine-R-sulfoxide [extracellular] → ADP [cytoplasm] + H+ [cytoplasm] + L-methionine-R-sulfoxide [cytoplasm] + phosphate [cytoplasm] | several | - | (LCA2362_RS0107545 or LCA2362_RS0107540 or LCA2362_RS0109000) and LCA2362_RS0107555 and unknown gene | -
METabc: L-methionine transport via ABC system | ATP [cytoplasm] + H2O [cytoplasm] + L-methionine [extracellular] → ADP [cytoplasm] + H+ [cytoplasm] + L-methionine [cytoplasm] + phosphate [cytoplasm] | several | - | (LCA2362_RS0109000 or LCA2362_RS0107540 or LCA2362_RS0107545) and LCA2362_RS0107555 and unknown gene | -
MK7te: Menaquinone secretion (menaquinone 7) | Menaquinone 7 [extracellular] → Menaquinone 7 [cytoplasm] | several | - | - | -
MNLpts: mannitol transport via PEP:Pyr PTS | D-Mannitol [extracellular] + Phosphoenolpyruvate [cytoplasm] → D-Mannitol 1-phosphate [cytoplasm] + Pyruvate [cytoplasm] | several | - | (LCA2362_RS0108850 or LCA2362_RS0102115) and (LCA2362_RS0108850 or LCA2362_RS0102105) and LCA2362_RS0103735 and (LCA2362_RS0102105 or LCA2362_RS0108850) and unknown gene | -
MNabc: manganese transport via ABC system | ATP [cytoplasm] + H2O [cytoplasm] + Mn2+ [extracellular] → ADP [cytoplasm] + H+ [cytoplasm] + Mn2+ [cytoplasm] + phosphate [cytoplasm] | several | 3.6.3.35 | LCA2362_RS0110945 and LCA2362_RS0110950 and LCA2362_RS0110955 and unknown gene | -
MNt2: manganese transport in via proton symport | H+ [extracellular] + Mn2+ [extracellular] → H+ [cytoplasm] + Mn2+ [cytoplasm] | several | - | LCA2362_RS0111065 or LCA2362_RS0110905 | -
MOPSabc: MOPS transport via ABC system | ATP [cytoplasm] + H2O [cytoplasm] + 3-(n-Morpholino)Propanesulfonic Acid [extracellular] → ADP [cytoplasm] + H+ [cytoplasm] + 3-(n-Morpholino)Propanesulfonic Acid [cytoplasm] + phosphate [cytoplasm] | several | - | LCA2362_RS0106625 and LCA2362_RS0106630 and unknown gene | -
MSO3abc: methanesulfonate transport via ABC system (periplasm) | ATP [cytoplasm] + H2O [cytoplasm] + methanesulfonate [extracellular] → ADP [cytoplasm] + H+ [cytoplasm] + methanesulfonate [cytoplasm] + phosphate [cytoplasm] | several | - | unknown gene and LCA2362_RS0106630 and LCA2362_RS0106625 | -
MTHFTe: Transport of Thf, Extracellular | 5-Methyltetrahydrofolate [cytoplasm] → 5-Methyltetrahydrofolate [extracellular] | several | - | - | -
NACt2r: Nicotinic acid transport by proton symport reversible | H+ [cytoplasm] + Nicotinate [cytoplasm] ⇌ H+ [extracellular] + Nicotinate [extracellular] | several | - | - | -
NAt3_1: Sodium Proton Antiporter (H:Na Is 1:1) | H+ [extracellular] + Sodium [cytoplasm] ⇌ H+ [cytoplasm] + Sodium [extracellular] | several | - | WP_003574098.1 or LCA2362_RS0100210 or WP_003577937.1 or WP_003578390.1 or ((LCA2362_RS0100210 or WP_003578390.1 or WP_003577937.1 or WP_003574098.1) and unknown gene) | -
NCAMt2r: Nicotinamide transport by proton symport reversible | H+ [cytoplasm] + Nicotinamide [cytoplasm] ⇌ H+ [extracellular] + Nicotinamide [extracellular] | several | - | - | -
NH4tb: Transport of Ammonium ion | Ammonium [extracellular] ⇌ Ammonium [cytoplasm] | several | 3.2.1.18 | - | -
NO3abc: nitrate transport via ABC system | ATP [cytoplasm] + H2O [cytoplasm] + Nitrate [extracellular] → ADP [cytoplasm] + H+ [cytoplasm] + Nitrate [cytoplasm] + phosphate [cytoplasm] | several | - | LCA2362_RS0106610 | -
O2t5i: O2 transport in via diffusion | O2 [extracellular] → O2 [cytoplasm] | several | - | - | -
OCDCAt2: Octadecanoate transport via proton symport | H+ [extracellular] + octadecanoate (n-C18:0) [extracellular] → H+ [cytoplasm] + octadecanoate (n-C18:0) [cytoplasm] | several | - | - | -
OROte: Orotate Transporter | H+ [extracellular] + Orotate [extracellular] → H+ [cytoplasm] + Orotate [cytoplasm] | several | - | - | -
PBt: Lead (Pb+2) ABC transporter | ATP [cytoplasm] + H2O [cytoplasm] + Lead [cytoplasm] → ADP [cytoplasm] + H+ [cytoplasm] + Lead [extracellular] + phosphate [cytoplasm] | several | - | LCA2362_RS0110690 or LCA2362_RS0103660 or LCA2362_RS0102515 or LCA2362_RS0112965 or LCA2362_RS0116285 | -
PHEt2r: L-phenylalanine reversible transport via proton symport | H+ [extracellular] + L-phenylalanine [extracellular] ⇌ H+ [cytoplasm] + L-phenylalanine [cytoplasm] | several | - | - | -
PIabc: phosphate transport via ABC system | ATP [cytoplasm] + H2O [cytoplasm] + phosphate [extracellular] → ADP [cytoplasm] + H+ [cytoplasm] + 2 phosphate [cytoplasm] | several | 3.6.3.27 | (LCA2362_RS0106305 or LCA2362_RS0103310) and LCA2362_RS0106295 and (LCA2362_RS0106285 or LCA2362_RS0106290) and LCA2362_RS0106300 | -
PNTOabc: Pantothenate transport via ECF transporter | ATP [cytoplasm] + H2O [cytoplasm] + (R)-Pantothenate [extracellular] → ADP [cytoplasm] + H+ [cytoplasm] + phosphate [cytoplasm] + (R)-Pantothenate [cytoplasm] | several | - | - | -
PROabc: L-proline transport via ABC system | ATP [cytoplasm] + H2O [cytoplasm] + L-proline [extracellular] → ADP [cytoplasm] + H+ [cytoplasm] + phosphate [cytoplasm] + L-proline [cytoplasm] | several | - | LCA2362_RS0111735 or LCA2362_RS0111730 | -
PTRCabc: Putrescine-ABC transport | ATP [cytoplasm] + H2O [cytoplasm] + Putrescine [extracellular] → ADP [cytoplasm] + H+ [cytoplasm] + phosphate [cytoplasm] + Putrescine [cytoplasm] | several | 3.6.3.31 | LCA2362_RS0109925 and LCA2362_RS0109930 and unknown genes and LCA2362_RS0109935 and LCA2362_RS0109940 and unknown gene | -
PYDAMabc: Pyridoxamine transport via ECF transporter | ATP [cytoplasm] + H2O [cytoplasm] + Pyridoxamine [extracellular] → ADP [cytoplasm] + H+ [cytoplasm] + phosphate [cytoplasm] + Pyridoxamine [cytoplasm] | several | - | - | -
PYDXNabc: Pyridoxine transport via ECF transporter | ATP [cytoplasm] + H2O [cytoplasm] + Pyridoxine [extracellular] → ADP [cytoplasm] + H+ [cytoplasm] + phosphate [cytoplasm] + Pyridoxine [cytoplasm] | several | - | - | -
PYDXabc: Pyridoxal transport via ECF transporter | ATP [cytoplasm] + H2O [cytoplasm] + Pyridoxal [extracellular] → ADP [cytoplasm] + H+ [cytoplasm] + phosphate [cytoplasm] + Pyridoxal [cytoplasm] | several | - | - | -
RIBFLVt2r: riboflavin transport in via proton symport reversible | H+ [extracellular] + Riboflavin [extracellular] ⇌ H+ [cytoplasm] + Riboflavin [cytoplasm] | several | - | - | -
SALCpts: salicin transport via PEP:Pyr PTS | Phosphoenolpyruvate [cytoplasm] + Salicin [extracellular] → Pyruvate [cytoplasm] + Salicin 6-phosphate [cytoplasm] | several | - | (LCA2362_RS0104360 or LCA2362_RS0106020 or LCA2362_RS0102155 or LCA2362_RS0115200) and (LCA2362_RS0115200 or LCA2362_RS0102155 or LCA2362_RS0106020 or LCA2362_RS0104360) and unknown gene and (LCA2362_RS0106020 or LCA2362_RS0104360 or LCA2362_RS0115200 or LCA2362_RS0102155) and LCA2362_RS0103735 | -
SBTpts: D sorbitol transport via PEPPyr PTS | Phosphoenolpyruvate [cytoplasm] + D-glucitol [extracellular] → Pyruvate [cytoplasm] + D-Sorbitol 6-phosphate [cytoplasm] | several | - | LCA2362_RS0113135 and unknown gene and LCA2362_RS0113125 and LCA2362_RS0103735 and LCA2362_RS0113130 | -
SERt2r: L-serine reversible transport via proton symport | H+ [extracellular] + L-serine [extracellular] ⇌ H+ [cytoplasm] + L-serine [cytoplasm] | several | - | LCA2362_RS0112025 | -
SO4t2: sulfate transport in via proton symport | H+ [extracellular] + sulfate [extracellular] ⇌ H+ [cytoplasm] + sulfate [cytoplasm] | several | - | - | -
SPMDabc: spermidine transport via ABC system | ATP [cytoplasm] + H2O [cytoplasm] + Spermidine [extracellular] → ADP [cytoplasm] + H+ [cytoplasm] + phosphate [cytoplasm] + Spermidine [cytoplasm] | several | 3.6.3.31 | LCA2362_RS0109935 and LCA2362_RS0109940 and unknown genes and LCA2362_RS0109930 and LCA2362_RS0109925 | -
STYSabc: stachyose transport via ABC system (import) | ATP [cytoplasm] + H2O [cytoplasm] + Stachyose [extracellular] → ADP [cytoplasm] + H+ [cytoplasm] + phosphate [cytoplasm] + Stachyose [cytoplasm] | several | - | - | -
SUCCt2r: succinate transport via proton symport | H+ [extracellular] + Succinate [extracellular] ⇌ H+ [cytoplasm] + Succinate [cytoplasm] | several | - | - | -
SUCpts: sucrose transport via PEP:Pyr PTS | Phosphoenolpyruvate [cytoplasm] + Sucrose [extracellular] → Pyruvate [cytoplasm] + Sucrose 6-phosphate [cytoplasm] | several | 2.7.1.69 | LCA2362_RS0110555 and LCA2362_RS0103735 and unknown gene and LCA2362_RS0110555 | -
SULFACabc: sulfoacetate transport via ABC system | ATP [cytoplasm] + H2O [cytoplasm] + sulfoacetate [extracellular] → ADP [cytoplasm] + H+ [cytoplasm] + phosphate [cytoplasm] + sulfoacetate [cytoplasm] | several | - | LCA2362_RS0106625 and unknown gene and LCA2362_RS0106630 | -
TAGATabc: D-Tagatose transport via ABC system | ATP [cytoplasm] + H2O [cytoplasm] + D-tagatose [extracellular] → ADP [cytoplasm] + H+ [cytoplasm] + phosphate [cytoplasm] + D-tagatose [cytoplasm] | several | - | - | -
TAURabc: taurine transport via ABC system | ATP [cytoplasm] + H2O [cytoplasm] + Taurine [extracellular] → ADP [cytoplasm] + H+ [cytoplasm] + phosphate [cytoplasm] + Taurine [cytoplasm] | several | 3.6.3.36 | (LCA2362_RS0106625 and unknown gene and LCA2362_RS0106630) or LCA2362_RS0106610 or LCA2362_RS0113780 | -
THFte: Tetrahydrofolate secretion | 5,6,7,8-Tetrahydrofolate [cytoplasm] → 5,6,7,8-Tetrahydrofolate [extracellular] | several | - | - | -
THMabc: thiamine transport via ABC system | ATP [cytoplasm] + H2O [cytoplasm] + Thiamin [extracellular] → ADP [cytoplasm] + H+ [cytoplasm] + phosphate [cytoplasm] + Thiamin [cytoplasm] | several | - | unknown gene and LCA2362_RS0107125 and LCA2362_RS0107130 | -
THRt2r: L-threonine reversible transport via proton symport | H+ [extracellular] + L-threonine [extracellular] ⇌ H+ [cytoplasm] + L-threonine [cytoplasm] | several | - | - | -
TREpts: trehalose transport via PEP:Pyr PTS | Phosphoenolpyruvate [cytoplasm] + Trehalose [extracellular] → Pyruvate [cytoplasm] + alpha,alpha-Trehalose 6-phosphate [cytoplasm] | several | 2.7.1.69 | (LCA2362_RS0100145 or LCA2362_RS0115045) and (LCA2362_RS0100145 or LCA2362_RS0115045) and LCA2362_RS0103735 and unknown gene | -
TRPt2r: L-tryptophan reversible transport via proton symport | H+ [extracellular] + L-tryptophan [extracellular] ⇌ H+ [cytoplasm] + L-tryptophan [cytoplasm] | several | - | - | -
URAt2: uracil transport in via proton symport | H+ [extracellular] + uracil [extracellular] → H+ [cytoplasm] + uracil [cytoplasm] | several | - | LCA2362_RS0101505 | -
UREAt: Urea Transport via Facilitate Diffusion | Urea [extracellular] ⇌ Urea [cytoplasm] | several | - | - | -
VALabc: L-valine transport via ABC system | ATP [cytoplasm] + H2O [cytoplasm] + L-valine [extracellular] → ADP [cytoplasm] + H+ [cytoplasm] + phosphate [cytoplasm] + L-valine [cytoplasm] | several | - | LCA2362_RS0112155 or LCA2362_RS0112145 or LCA2362_RS0112150 or LCA2362_RS0112140 | -
VALt2r: L-valine reversible transport via proton symport | H+ [extracellular] + L-valine [extracellular] ⇌ H+ [cytoplasm] + L-valine [cytoplasm] | several | - | WP_003577418.1 or WP_003577904.1 or LCA2362_RS0100030 or LCA2362_RS0105105 | -
XANt2: xanthine transport in via proton symport | H+ [extracellular] + Xanthine [extracellular] → H+ [cytoplasm] + Xanthine [cytoplasm] | several | - | WP_003578616.1 or LCA2362_RS0104420 | -
XYLt: D-Xylose Reversible Transport | aldehydo-D-xylose [extracellular] ⇌ aldehydo-D-xylose [cytoplasm] | several | - | WP_003581973.1 or LCA2362_RS0115715 | -
r2137: Major Facilitator(MFS) TCDB:2.A.1.14.6 | Chloride [extracellular] ⇌ Chloride [cytoplasm] | several | - | - | -
Cuabc: Copper transport via ABC system | ATP [cytoplasm] + Cu2+ [extracellular] + H2O [cytoplasm] → ADP [cytoplasm] + Cu2+ [cytoplasm] + H+ [cytoplasm] + phosphate [cytoplasm] | several | 3.6.3.4 | LCA2362_RS0116285 or LCA2362_RS0112965 or WP_003579689.1 or LCA2362_RS0102515 or LCA2362_RS0103660 or LCA2362_RS0110690 | -
Cut1: Copper export via ATPase | ATP [cytoplasm] + Cu2+ [cytoplasm] + H2O [cytoplasm] → ADP [cytoplasm] + Cu2+ [extracellular] + H+ [cytoplasm] + phosphate [cytoplasm] | several | 3.6.3, 3.6.3.4 | LCA2362_RS0110690 or LCA2362_RS0103660 or LCA2362_RS0102515 or WP_003579689.1 or LCA2362_RS0116285 or LCA2362_RS0112965 | -
FOLabc: Folate transport via ECF transporter | ATP [cytoplasm] + Folate [extracellular] + H2O [cytoplasm] → ADP [cytoplasm] + Folate [cytoplasm] + H+ [cytoplasm] + phosphate [cytoplasm] | several | - | - | -
FOLte: Folate secretion | Folate [cytoplasm] → Folate [extracellular] | several | - | - | -
MG2abc: magnesium transport via ABC system | ATP [cytoplasm] + H2O [cytoplasm] + magnesium [extracellular] → ADP [cytoplasm] + H+ [cytoplasm] + magnesium [cytoplasm] + phosphate [cytoplasm] | several | 3.6.3.2 | - | -
MGt5: magnesium transport in/out via permease (no H+) | magnesium [cytoplasm] ⇌ magnesium [extracellular] | several | - | LCA2362_RS0111055 or LCA2362_RS0100665 or LCA2362_RS0106425 | -
RIBABCte: D-ribose transport out via ABC system | ATP [cytoplasm] + H2O [cytoplasm] + D-ribose [cytoplasm] → ADP [cytoplasm] + H+ [cytoplasm] + phosphate [cytoplasm] + D-ribose [extracellular] | several | - | LCA2362_RS0107185 and LCA2362_RS0107180 and LCA2362_RS0107175 and LCA2362_RS0107190 | -
RIBabc: D-ribose transport via ABC system | ATP [cytoplasm] + H2O [cytoplasm] + D-ribose [extracellular] → ADP [cytoplasm] + H+ [cytoplasm] + phosphate [cytoplasm] + D-ribose [cytoplasm] | several | 3.6.3.17 | LCA2362_RS0107180 and LCA2362_RS0107185 and LCA2362_RS0107175 and LCA2362_RS0107190 | -